One carbon pool by folate in Staphylococcus aureus subsp. aureus N315
Subsystem of 158879.11 (emmamglass/PATHGENN), a genome-scale metabolic model of Staphylococcus aureus subsp. aureus N315. It holds 13 reactions and 11 genes.
The model file names no subsystems; reactions are grouped by the subsystem or pathway that their identifiers have in BiGG, VMH, KEGG or MetaCyc, so a group may be only a fragment of its pathway.
Identifiers like sah:SaurJH1_1642 are KEGG genes, often of other species, which seem to stand in for this genome's matching genes.

1. 5-Formyltetrahydrofolate Cyclo-Ligase (rxn32228_c), EC 6.3.3.2
   5-Formyltetrahydrofolate + ATP → 5-10-Methenyltetrahydrofolate + ADP + Phosphate  (cytosol)
   Genes: sah:SaurJH1_1642 or rum:CK1_06990 or lpil:LIP_0154

2. N2-Formyl-N1-(5-phospho-D-ribosyl)glycinamide formyltransferase (rxn35343_c), EC 2.1.2.2
   2 H+ + Tetrahydrofolate + N-Formyl-GAR ⇌ GAR + H2O + 5-10-Methenyltetrahydrofolate  (cytosol)
   Genes: sau:SA0924

3. Methenyltetrahydrofolate Cyclohydrolase (rxn35246_c), EC 3.5.4.9
   H+ + 10-Formyltetrahydrofolate ⇌ H2O + 5-10-Methenyltetrahydrofolate  (cytosol)
   Genes: sau:SA0915

4. Methylenetetrahydrofolate Dehydrogenase (Nadp+) (rxn32777_c), EC 1.5.1.5
   NADPH + 5-10-Methenyltetrahydrofolate ⇌ NADP + 5-10-Methylenetetrahydrofolate  (cytosol)
   Genes: sau:SA0915

5. RXN-6321 (rxn24149_c), EC 2.1.2.10
   H+ + 5-Formyltetrahydrofolate → H2O + 5-10-Methenyltetrahydrofolate  (cytosol)
   Genes: sau:SA1367

6. 10-Formyltetrahydrofolate:L-methionyl-tRNA N-formyltransferase (rxn30128_c), EC 2.1.2.9
   10-Formyltetrahydrofolate + L-Methionyl-tRNA ⇌ N-Formylmethionyl-tRNA + H+ + Tetrahydrofolate  (cytosol)
   Genes: esi:Exig_1926 or eat:EAT1b_2867 or sau:SA1059

7. Formate--Tetrahydrofolate Ligase (rxn31923_c), EC 6.3.4.3
   ATP + Formate + Tetrahydrofolate ⇌ ADP + Phosphate + 10-Formyltetrahydrofolate  (cytosol)
   Genes: sau:SA1553

8. 5,6,7,8-Tetrahydrofolate:Nadp+ Oxidoreductase (rxn12649_c), EC 1.5.1.3
   Folate + 2 NADPH + 2 H+ ⇌ 2 NADP + Tetrahydrofolate  (cytosol)
   Genes: sau:SA1259

9. 5,6,7,8-tetrahydrofolate:NADP+ oxidoreductase (rxn30104_c), EC 1.5.1.3
   NADP + Tetrahydrofolate ⇌ NADPH + H+ + Dihydrofolate  (cytosol)
   Genes: sau:SA1259

10. Dihydrofolate:NAD+ oxidoreductase (rxn01601_c), EC 1.5.1.3
   NAD + Dihydrofolate ⇌ NADH + H+ + Folate  (cytosol)
   Genes: sau:SA1259

11. 5,6,7,8-Tetrahydrofolate:NAD+ oxidoreductase (rxn14120_c), EC 1.5.1.3
   2 NAD + Tetrahydrofolate ⇌ 2 NADH + 2 H+ + Folate  (cytosol)
   Genes: sau:SA1259

12. Dihydrofolate:NADP+ oxidoreductase (rxn01602_c), EC 1.5.1.3
   NADP + Dihydrofolate ⇌ NADPH + H+ + Folate  (cytosol)
   Genes: sau:SA1259

13. 5,6,7,8-Tetrahydrofolate:NAD+ oxidoreductase (rxn32434_c), EC 1.5.1.3
   NADH + H+ + Dihydrofolate ⇌ NAD + Tetrahydrofolate  (cytosol)
   Genes: sau:SA1259